One subsystem of Path2Models BMID000000141589, a genome-scale metabolic model of Bartonella clarridgeiae (strain CIP 104772 / 73): 6 reactions and 12 genes.
The model assigns no subsystems; reactions are grouped by the KEGG pathway of their KEGG reaction, so a group may be only a fragment of its pathway. Arrows are two-way because the pipeline did not curate directions.

- H(+) + ADP + phosphate + UDP-N-acetylmuramoyl-L-alanyl-D-glutamate(4-) <-> UDP-N-acetylmuramoyl-L-alaninate(3-) + ATP + D-glutamate in the intracellular. UDP-N-acetylmuramoyl-L-alanine:D-glutamate ligase(ADP-forming) (EC 6.3.2.9), encoded by BARCL_1000 or MetaCyc_GC2L_1046_MONOMER.
- L-glutamate <-> D-glutamate in the intracellular. glutamate racemase (EC 5.1.1.3), encoded by BARCL_0751 or MetaCyc_GC2L_778_MONOMER.
- H(+) + UDP-N-acetylmuramoyl-L-alaninate(3-) + ADP + phosphate <-> ATP + L-alanine zwitterion + UDP-N-acetyl-alpha-D-muramate in the intracellular. UDP-N-acetylmuramate:L-alanine ligase (ADP-forming) (EC 6.3.2.8), encoded by BARCL_0997 or MetaCyc_GC2L_1043_MONOMER.
- H2O + L-glutamine zwitterion <-> NH4(+) + L-glutamate in the intracellular. L-Glutamine amidohydrolase (EC 1.4.1.13, 1.4.7.1, 3.5.1.2, 3.5.1.38, 4.3.3.6, 6.3.5.4, 6.3.5.5), encoded by BARCL_0234 or BARCL_0652 or MetaCyc_GC2L_357_MONOMER or MetaCyc_GC2L_358_MONOMER.
- H2O + NAD(+) + L-glutamate <-> H(+) + NADH(2-) + NH4(+) + 2-oxoglutarate in the intracellular. L-glutamate:NAD+ oxidoreductase (deaminating) (EC 1.4.1.2, 1.4.1.3, 1.4.1.4), encoded by BARCL_1324 or BARCL_0344.
- H2O + NADP(+) + L-glutamate <-> H(+) + NH4(+) + 2-oxoglutarate + NADPH in the intracellular. L-Glutamate:NADP+ oxidoreductase (deaminating) (EC 1.4.1.13, 1.4.1.2, 1.4.1.3, 1.4.1.4), encoded by BARCL_0344 or BARCL_1324.

Genes: BARCL_1324, BARCL_0344, BARCL_0997, MetaCyc_GC2L_1043_MONOMER, BARCL_1000, MetaCyc_GC2L_1046_MONOMER, BARCL_0751, MetaCyc_GC2L_778_MONOMER, BARCL_0234, BARCL_0652, MetaCyc_GC2L_357_MONOMER, MetaCyc_GC2L_358_MONOMER

Subsystem: D-Glutamine and D-glutamate metabolism